Phenylalanine metabolism - Pseudomonas aeruginosa UCBPP-PA14
KEGG pathway pau00360
Organism: Pseudomonas aeruginosa UCBPP-PA14 (Prokaryotes > Bacteria > other Gammaproteobacteria > Pseudomonas)
Derived from the reference map by orthology, which does not show that the pathway is active here.
Class: Metabolism > Amino acid metabolism

## Reactions
- 2-(1,2-Epoxy-1,2-dihydrophenyl)acetyl-CoA <=> 2-Oxepin-2(3H)-ylideneacetyl-CoA (R09837, EC 5.3.3.18). Catalysed by 2-(1,2-epoxy-1,2-dihydrophenyl)acetyl-CoA isomerase: PA14_65840.
- 3-Oxo-5,6-dehydrosuberyl-CoA => 5-Carboxy-2-pentenoyl-CoA. 3-Oxo-5,6-dehydrosuberyl-CoA + CoA <=> 5-Carboxy-2-pentenoyl-CoA + Acetyl-CoA (R09839, EC 2.3.1.223). Catalysed by 2-(1,2-epoxy-1,2-dihydrophenyl)acetyl-CoA isomerase: PA14_65840.
- 5-Carboxy-2-pentenoyl-CoA => (3S)-3-Hydroxyadipyl-CoA. 5-Carboxy-2-pentenoyl-CoA + H2O <=> (3S)-3-Hydroxyadipyl-CoA (R06942, EC 4.2.1.17). Catalysed by enoyl-CoA hydratase: PA14_43440, fadB (PA14_17850).
- (3S)-3-Hydroxyadipyl-CoA => 3-Oxoadipyl-CoA. (3S)-3-Hydroxyadipyl-CoA + NAD+ <=> 3-Oxoadipyl-CoA + NADH + H+ (R06941, EC 1.1.1.157). Catalysed by 3-hydroxybutyryl-CoA dehydrogenase: paaH (PA14_17860), paaH (PA14_43460).
- Phenylpyruvate <=> L-Phenylalanine. L-Phenylalanine + 2-Oxoglutarate <=> Phenylpyruvate + L-Glutamate (R00694, EC 2.6.1.1, 2.6.1.57, 2.6.1.9). Catalysed by aspartate aminotransferase: phhC (PA14_53010); histidinol-phosphate aminotransferase: hisC1 (PA14_57770), hisC (PA14_31820), hisC2 (PA14_23290); aromatic-amino-acid transaminase: tyrB (PA14_23500).
- D-Phenylalanine => Phenylpyruvate. D-Phenylalanine + H2O + Quinone <=> Phenylpyruvate + Ammonia + Hydroquinone (R01374, EC 1.4.5.1). Catalysed by D-amino-acid dehydrogenase: dadA (PA14_70040), PA14_67150.
- Phenylpyruvate => 2-Hydroxyphenylacetate. Phenylpyruvate + Oxygen <=> 2-Hydroxyphenylacetate + CO2 (R01372, EC 1.13.11.27). Catalysed by 4-hydroxyphenylpyruvate dioxygenase: hpd (PA14_53070).
- Phenylacetaldehyde <=> Phenylacetic acid. Phenylacetaldehyde + NAD+ + H2O <=> Phenylacetic acid + NADH + H+ (R02536, EC 1.2.1.39). Catalysed by phenylacetaldehyde dehydrogenase: styD (PA14_11190).
- 2-Phenylacetamide => Phenylacetic acid. 2-Phenylacetamide + H2O <=> Phenylacetic acid + Ammonia (R02540, EC 3.5.1.4). Catalysed by amidase: PA14_56450, PA14_55200, amiE (PA14_20560), PA14_10040.
- L-Phenylalanine => N-Acetyl-L-phenylalanine. Acetyl-CoA + L-Phenylalanine <=> CoA + N-Acetyl-L-phenylalanine (R00693, EC 2.3.1.53). Catalysed by L-phenylalanine/L-methionine N-acetyltransferase: PA14_46440.
- Phenethylamine <=> Phenylacetaldehyde. Phenethylamine + Oxygen + H2O <=> Phenylacetaldehyde + Ammonia + Hydrogen peroxide (R02613, EC 1.4.3.4). Catalysed by monoamine oxidase: PA14_05480.
- L-Phenylalanine => L-Tyrosine. Tetrahydrobiopterin + L-Phenylalanine + Oxygen <=> Dihydrobiopterin + L-Tyrosine + H2O (R01795, EC 1.14.16.1). Catalysed by phenylalanine-4-hydroxylase: phhA (PA14_52990).
